525283.9 (emmamglass/PATHGENN): Vitamin B6 metabolism
Organism: Fusobacterium nucleatum subsp. nucleatum ATCC 23726
4 reactions and 1 gene.
The model file names no subsystems; reactions are grouped by the subsystem or pathway that their identifiers have in BiGG, VMH, KEGG or MetaCyc, so a group may be only a fragment of its pathway.
Identifiers like bih:BIP78_1183 are KEGG genes, often of other species, which seem to stand in for this genome's matching genes.

reaction | equation | compartment | EC | gene rule | PMID
rxn38693_c: 1.4.3.5 (Plastidal) | Pyridoxine phosphate + O2 -> Pyridoxal phosphate + H2O2 | cytosol | 1.4.3.5 | bih:BIP78_1183 | -
rxn31960_c: 1.4.3.5 (Plastidal) | Pyridoxamine phosphate + H2O + O2 -> NH3 + Pyridoxal phosphate + H2O2 | cytosol | 1.4.3.5 | bih:BIP78_1183 | -
rxn01252_c: Pyridoxine:oxygen oxidoreductase (deaminating) | Pyridoxol + O2 -> Pyridoxal + H2O2 | cytosol | 1.1.3.12, 1.4.3.5 | bih:BIP78_1183 | -
rxn01251_c: Pyridoxamine:oxygen oxidoreductase (deaminating) | PM + H2O + O2 -> NH3 + H2O2 + Pyridoxal | cytosol | 1.4.3.5 | bih:BIP78_1183 | -